Thiamine metabolism in Bacillus sp. X1(2014)
Subsystem of KBase model GCF_000747345.1, a genome-scale metabolic model of Bacillus sp. X1(2014). It holds 8 reactions and 7 genes.
The model file names no subsystems; reactions are grouped by the subsystem or pathway that their identifiers have in BiGG, VMH, KEGG or MetaCyc, so a group may be only a fragment of its pathway.

1. glycine oxidase (rxn07295_c0), EC 1.4.3.19
   Glycine → 3 H+ + Iminoglycine  (cytosol)
   Genes: HW35_RS11815

2. ATP:thiamine diphosphotransferase (rxn00440_c0), EC 2.7.6.2
   ATP + Thiamin ⇌ AMP + TPP + H+  (cytosol)
   Genes: HW35_RS15775

3. Thiamin hydrolase (rxn01537_c0), EC 3.5.99.2
   H2O + Thiamin ⇌ H+ + Toxopyrimidine + 4-Methyl-5--2-hydroxyethyl-thiazole  (cytosol)
   Genes: HW35_RS09180

4. ATP:4-amino-5-hydroxymethyl-2-methylpyrimidine 5-phosphotransferase (rxn02484_c0), EC 2.7.1.49
   ATP + Toxopyrimidine ⇌ ADP + H+ + 4-Amino-5-phosphomethyl-2-methylpyrimidine  (cytosol)
   Genes: HW35_RS00640

5. ATP:4-amino-2-methyl-5-phosphomethylpyrimidine phosphotransferase (rxn03108_c0), EC 2.7.4.7
   ATP + H+ + 4-Amino-5-phosphomethyl-2-methylpyrimidine ⇌ ADP + 4-Amino-2-methyl-5-diphosphomethylpyrimidine  (cytosol)
   Genes: HW35_RS00640

6. 2-methyl-4-amino-5-hydroxymethylpyrimidine-diphosphate:4-methyl-5-(2-phosphoethyl)-thiazole 2-methyl-4-aminopyridine-5-methenyltransferase (rxn02305_c0), EC 2.5.1.3
   4-Methyl-5--2-phosphoethyl-thiazole + 4-Amino-2-methyl-5-diphosphomethylpyrimidine ⇌ PPi + Thiamine phosphate  (cytosol)
   Genes: HW35_RS11820 and HW35_RS00645

7. ATP:4-methyl-5-(2-hydroxyethyl)-thiazole 2-phosphotransferase (rxn03075_c0), EC 2.7.1.50
   ATP + 4-Methyl-5--2-hydroxyethyl-thiazole ⇌ ADP + H+ + 4-Methyl-5--2-phosphoethyl-thiazole  (cytosol)
   Genes: HW35_RS00635

8. 1-Deoxy-D-xylulose-5-phosphate pyruvate-lyase (carboxylating) (rxn03909_c0), EC 2.2.1.7
   Pyruvate + H+ + Glyceraldehyde3-phosphate → CO2 + 1-deoxy-D-xylulose5-phosphate  (cytosol)

Genes: HW35_RS11820, HW35_RS00645, HW35_RS00640, HW35_RS11815, HW35_RS15775, HW35_RS09180, HW35_RS00635